Path2Models BMID000000140886: Pyrimidine metabolism
Organism: Salmonella typhimurium (strain D23580)
80 reactions and 83 genes.
The model assigns no subsystems; reactions are grouped by the KEGG pathway of their KEGG reaction, so a group may be only a fragment of its pathway. Arrows are two-way because the pipeline did not curate directions.

1. ATP:UMP phosphotransferase (MNXR56029_i), EC 2.7.4.14, 2.7.4.22, 2.7.4.25, 2.7.4.4
   UDP + ADP ⇌ ATP + UMP(2-)  (intracellular)
   Genes: STMMW_02241 or STMMW_09911 or MetaCyc_GH9O_279_MONOMER or MetaCyc_GH9O_2533_MONOMER

2. UMP:diphosphate phospho-alpha-D-ribosyltransferase (MNXR56037_i), EC 2.4.2.9
   uracil + 5-phosphoribosyl diphosphate ⇌ diphosphate(3-) + UMP(2-)  (intracellular)
   Genes: STMMW_25151 or MetaCyc_GH9O_446_MONOMER

3. Orotidine-5'-phosphate:diphosphate phospho-alpha-D-ribosyl-transferase (MNXR55810_i), EC 2.4.2.10
   orotate + 5-phosphoribosyl diphosphate ⇌ diphosphate(3-) + orotidine 5'-phosphate(3-)  (intracellular)
   Genes: STMMW_37221 or MetaCyc_GH9O_4621_MONOMER

4. orotidine-5'-phosphate carboxy-lyase (UMP-forming) (MNXR3967_i), EC 4.1.1.23
   H(+) + orotidine 5'-phosphate(3-) ⇌ CO(2) + UMP(2-)  (intracellular)
   Genes: STMMW_17021 or MetaCyc_GH9O_1541_MONOMER

5. ATP:uridine 5'-phosphotransferase (MNXR5306_i), EC 2.7.1.48
   H(+) + ADP + UMP(2-) ⇌ uridine + ATP  (intracellular)
   Genes: STMMW_21541 or MetaCyc_GH9O_904_MONOMER

6. UTP:uridine 5'-phosphotransferase (MNXR59210_i), EC 2.7.1.48
   2 H(+) + UDP + UMP(2-) ⇌ UTP (3-) + uridine  (intracellular)
   Genes: STMMW_21541

7. GTP:uridine 5'-phosphotransferase (MNXR56043_i), EC 2.7.1.48
   H(+) + uridine + GTP ⇌ H(+) + GDP(2-) + UMP(2-)  (intracellular)
   Genes: STMMW_21541 or MetaCyc_GH9O_904_MONOMER

8. GTP:cytidine 5'-phosphotransferase (MNXR55181_i), EC 2.7.1.-, 2.7.1.48
   H(+) + cytidine + GTP ⇌ H(+) + GDP(2-) + CMP  (intracellular)
   Genes: STMMW_21541

9. ITP:uridine 5'-phosphotransferase (MNXR56044_i), EC 2.7.1.48
   2 H(+) + UMP(2-) + IDP ⇌ uridine + ITP(3-)  (intracellular)
   Genes: STMMW_21541

10. ITP:cytidine 5'-phosphotransferase (MNXR59209_i), EC 2.7.1.48
   2 H(+) + CMP + IDP ⇌ cytidine + ITP(3-)  (intracellular)
   Genes: STMMW_21541

11. ATP:cytidine 5'-phosphotransferase (MNXR1376_i), EC 2.7.1.-, 2.7.1.48, 2.7.1.76
   H(+) + CMP + ADP ⇌ ATP + cytidine  (intracellular)
   Genes: STMMW_21541

12. UTP:cytidine 5'-phosphotransferase (MNXR59163_i), EC 2.7.1.48
   2 H(+) + UDP + CMP ⇌ UTP (3-) + cytidine  (intracellular)
   Genes: STMMW_21541

13. dATP:cytidine 5'-phosphotransferase (MNXR59265_i), EC 2.7.1.48
   H(+) + CMP + dADP ⇌ dATP + cytidine  (intracellular)
   Genes: STMMW_21541

14. dGTP:cytidine 5'-phosphotransferase (MNXR59318_i), EC 2.7.1.48
   2 H(+) + CMP + dGDP ⇌ cytidine + dGTP(3-)  (intracellular)
   Genes: STMMW_21541

15. dTTP:cytidine 5'-phosphotransferase (MNXR59319_i), EC 2.7.1.48
   2 H(+) + dTDP + CMP ⇌ cytidine + dTTP(3-)  (intracellular)
   Genes: STMMW_21541

16. dCTP:cytidine 5'-phosphotransferase (MNXR59359_i), EC 2.7.1.48
   2 H(+) + CMP + dCDP ⇌ cytidine + dCTP(3-)  (intracellular)
   Genes: STMMW_21541

17. dUTP:cytidine 5'-phosphotransferase (MNXR59360_i), EC 2.7.1.48
   2 H(+) + CMP + dUDP ⇌ cytidine + dUTP(3-)  (intracellular)
   Genes: STMMW_21541

18. Cytidine-5'-monophosphate phosphohydrolase (MNXR3877_i), EC 3.1.3.1, 3.1.3.2, 3.1.3.5
   H2O + CMP ⇌ cytidine + phosphate  (intracellular)
   Genes: STMMW_05641 or STMMW_23541 or STMMW_28901 or STMMW_45021

19. Cytidine aminohydrolase (MNXR1374_i), EC 3.5.4.5
   H(+) + H2O + cytidine ⇌ NH4(+) + uridine  (intracellular)
   Genes: STMMW_22151 or MetaCyc_GH9O_831_MONOMER

20. CTP aminohydrolase (MNXR1476_i), EC 3.5.4.13
   H(+) + H2O + CTP(3-) ⇌ UTP (3-) + NH4(+)  (intracellular)
   Genes: STMMW_21531

21. UTP:ammonia ligase (ADP-forming) (MNXR1317_i), EC 6.3.4.2
   2 H(+) + CTP(3-) + ADP + phosphate ⇌ UTP (3-) + NH4(+) + ATP  (intracellular)
   Genes: STMMW_29161

22. Cytosine aminohydrolase (MNXR1306_i), EC 3.5.4.1
   H(+) + H2O + cytosine ⇌ NH4(+) + uracil  (intracellular)
   Genes: STMMW_33331 or MetaCyc_GH9O_4148_MONOMER

23. dCTP aminohydrolase (MNXR1475_i), EC 3.5.4.13, 3.5.4.14
   H(+) + H2O + dCTP(3-) ⇌ NH4(+) + dUTP(3-)  (intracellular)
   Genes: STMMW_21531 or MetaCyc_GH9O_905_MONOMER

24. dUTP:uridine 5'-phosphotransferase (MNXR59355_i), EC 2.7.1.48
   2 H(+) + dUDP + UMP(2-) ⇌ uridine + dUTP(3-)  (intracellular)
   Genes: STMMW_21541

25. 2'-Deoxyuridine 5'-triphosphate:oxydized-thioredoxin 2'-oxidoreductase (MNXR4651_i), EC 1.17.4.2
   thioredoxin disulfide + H2O + dUTP(3-) ⇌ UTP (3-) + thioredoxin  (intracellular)
   Genes: STMMW_43961

26. 2'-Deoxyuridine 5'-diphosphate:oxidized-thioredoxin 2'-oxidoreductase (MNXR55892_i), EC 1.17.4.1
   thioredoxin + UDP ⇌ thioredoxin disulfide + H2O + dUDP  (intracellular)
   Genes: STMMW_23011 or STMMW_23021 or STMMW_27741 or STMMW_27751

27. ATP:dUDP phosphotransferase (MNXR55763_i), EC 2.7.4.6
   H(+) + ATP + dUDP ⇌ dUTP(3-) + ADP  (intracellular)
   Genes: STMMW_25431

28. dUTP nucleotidohydrolase (MNXR1816_i), EC 3.6.1.19, 3.6.1.23
   H2O + dUTP(3-) ⇌ H(+) + diphosphate(3-) + dUMP  (intracellular)
   Genes: STMMW_37201 or STMMW_30641 or MetaCyc_GH9O_4619_MONOMER

29. ATP:dUMP phosphotransferase (MNXR56041_i), EC 2.7.4.14, 2.7.4.22, 2.7.4.25, 2.7.4.4, 2.7.4.9, 2.7.4.-
   dUDP + ADP ⇌ dUMP + ATP  (intracellular)
   Genes: STMMW_12091

30. ATP:deoxyuridine 5'-phosphotransferase (MNXR1812_i), EC 2.7.1.21, 2.7.1.76
   H(+) + dUMP + ADP ⇌ ATP + 2'-deoxyuridine  (intracellular)
   Genes: STMMW_17451

31. Deoxycytidine aminohydrolase (MNXR1478_i), EC 3.5.4.14, 3.5.4.5
   H(+) + H2O + 2'-deoxycytidine ⇌ NH4(+) + 2'-deoxyuridine  (intracellular)
   Genes: STMMW_22151

32. deoxyuridine:orthophosphate 2-deoxy-D-ribosyltransferase (MNXR1813_i), EC 2.4.2.1, 2.4.2.2, 2.4.2.23, 2.4.2.4
   2'-deoxyuridine + phosphate ⇌ uracil + 2-deoxy-alpha-D-ribose 1-phosphate(2-)  (intracellular)
   Genes: STMMW_45121 or STMMW_45101

33. thymidine:phosphate deoxy-alpha-D-ribosyltransferase (MNXR5093_i), EC 2.4.2.2, 2.4.2.4
   thymidine + phosphate ⇌ thymine + 2-deoxy-alpha-D-ribose 1-phosphate(2-)  (intracellular)
   Genes: STMMW_45101 or MetaCyc_GH9O_5737_MONOMER

34. 5-Methylcytosine aminohydrolase (MNXR9867_i), EC 3.5.4.1
   H(+) + H2O + 5-methylcytosine ⇌ NH4(+) + thymine  (intracellular)
   Genes: STMMW_33331

35. 5,6-Dihydrothymine:NAD+ oxidoreductase (MNXR9422_i), EC 1.3.1.1
   H(+) + NADH(2-) + thymine ⇌ 5,6-dihydrothymine + NAD(+)  (intracellular)
   Genes: MetaCyc_GH9O_827_MONOMER

36. (S)-dihydroorotate:NAD+ oxidoreductase (MNXR5700_i), EC 1.3.1.14, 1.3.3.2, 1.3.99.11
   H(+) + NADH(2-) + orotate ⇌ (S)-dihydroorotate + NAD(+)  (intracellular)
   Genes: STMMW_10711 or MetaCyc_GH9O_2498_MONOMER

37. (S)-dihydroorotate amidohydrolase (MNXR1576_i), EC 3.5.2.3
   H2O + (S)-dihydroorotate ⇌ H(+) + N-carbamoyl-L-aspartate(2-)  (intracellular)
   Genes: STMMW_11711 or STMMW_43881 or MetaCyc_GH9O_2364_MONOMER or MetaCyc_GH9O_5584_MONOMER

38. carbamoyl-phosphate:L-aspartate carbamoyltransferase (MNXR856_i), EC 2.1.3.2
   H(+) + N-carbamoyl-L-aspartate(2-) + phosphate ⇌ carbamoyl phosphate(2-) + L-aspartate(1-)  (intracellular)
   Genes: STMMW_44041 or STMMW_44051 or MetaCyc_GH9O_5602_MONOMER or MetaCyc_GH9O_5603_MONOMER

39. hydrogen-carbonate:L-glutamine amido-ligase (ADP-forming, carbamate-phosphorylating) (MNXR33037_i), EC 6.3.5.5
   H2O + 2 ATP + L-glutamine zwitterion + bicarbonate ⇌ 2 H(+) + carbamoyl phosphate(2-) + 2 ADP + L-glutamate + phosphate  (intracellular)
   Genes: STMMW_00681 or STMMW_00691 or MetaCyc_GH9O_81_MONOMER or MetaCyc_GH9O_82_MONOMER

40. UTP:L-glutamine amido-ligase (ADP-forming) (MNXR32700_i), EC 6.3.4.2
   2 H(+) + CTP(3-) + ADP + L-glutamate + phosphate ⇌ UTP (3-) + H2O + ATP + L-glutamine zwitterion  (intracellular)
   Genes: STMMW_29161 or MetaCyc_GH9O_3657_MONOMER

41. UTP:RNA uridylyltransferase (MNXR59158_i), EC 2.7.7.48, 2.7.7.52, 2.7.7.6
   diphosphate(3-) + A 3'-phosphopolynucleotide ⇌ UTP (3-) + A 3'-phosphopolynucleotide  (intracellular)
   Genes: STMMW_34081 or STMMW_37301 or STMMW_41061 or STMMW_41071

42. polyribonucleotide:phosphate uridylyltransferase (MNXR59153_i), EC 2.7.7.8
   UDP + A 3'-phosphopolynucleotide ⇌ A 3'-phosphopolynucleotide + phosphate  (intracellular)
   Genes: STMMW_32821

43. CTP:RNA cytidylyltransferase (DNA-directed) (MNXR59157_i), EC 2.7.7.48, 2.7.7.6
   A 3'-phosphopolynucleotide + CTP(3-) ⇌ diphosphate(3-) + A 3'-phosphopolynucleotide  (intracellular)
   Genes: STMMW_34081 or STMMW_37301 or STMMW_41061 or STMMW_41071

44. polyribonucleotide:phosphate cytidylyltransferase (MNXR59155_i), EC 2.7.7.8
   CDP + A 3'-phosphopolynucleotide ⇌ A 3'-phosphopolynucleotide + phosphate  (intracellular)
   Genes: STMMW_32821

45. Deoxycytidine triphosphate:DNA deoxynucleotidyltransferase (DNA-directed) (MNXR14584_i), EC 2.7.7.7
   diphosphate(3-) + DNA ⇌ dCTP(3-) + DNA  (intracellular)
   Genes: STMMW_02371 or STMMW_02631 or STMMW_05541 or STMMW_07111 or STMMW_12101 or STMMW_18571 or STMMW_38221 or STMMW_39641 or STMMW_44221 or STMMW_45001

46. dCTP:uridine 5'-phosphotransferase (MNXR59354_i), EC 2.7.1.48
   2 H(+) + dCDP + UMP(2-) ⇌ uridine + dCTP(3-)  (intracellular)
   Genes: STMMW_21541

47. 2'-Deoxyuridine 5'-triphosphate:oxydized-thioredoxin 2'-oxidoreductase (MNXR4649_i), EC 1.17.4.2
   thioredoxin + CTP(3-) ⇌ thioredoxin disulfide + H2O + dCTP(3-)  (intracellular)
   Genes: STMMW_43961

48. ATP:dCDP phosphotransferase (MNXR55764_i), EC 2.7.4.6
   H(+) + ATP + dCDP ⇌ dCTP(3-) + ADP  (intracellular)
   Genes: STMMW_25431

49. NADPH:oxidized-thioredoxin oxidoreductase (MNXR5117_i), EC 1.6.4.5, 1.8.1.9
   H(+) + thioredoxin disulfide + NADPH ⇌ thioredoxin + NADP(+)  (intracellular)
   Genes: STMMW_09701 or MetaCyc_GH9O_2561_MONOMER

50. 3-hydroxypropionate:NADP+ oxidoreductase (MNXR8993_i), EC 1.1.1.-, 1.1.1.298
   H(+) + 3-oxopropanoate + NADPH ⇌ NADP(+) + 3-hydroxypropanoate  (intracellular)
   Genes: STMMW_15111

51. 2'-Deoxycytidine diphosphate:oxidized-thioredoxin 2'-oxidoreductase (MNXR55890_i), EC 1.17.4.1
   thioredoxin + CDP ⇌ thioredoxin disulfide + H2O + dCDP  (intracellular)
   Genes: STMMW_23011 or STMMW_23021 or STMMW_27741 or STMMW_27751 or MetaCyc_GH9O_705_MONOMER or MetaCyc_GH9O_706_MONOMER or MetaCyc_GH9O_3479_MONOMER or MetaCyc_GH9O_3480_MONOMER

52. ATP:dCMP phosphotransferase (MNXR55188_i), EC 2.7.4.14, 2.7.4.25, 2.7.4.-
   dCDP + ADP ⇌ dCMP(2-) + ATP  (intracellular)
   Genes: STMMW_09911 or MetaCyc_GH9O_2533_MONOMER

53. 2'-Deoxycytidine 5'-monophosphate phosphohydrolase (MNXR3876_i), EC 3.1.3.-, 3.1.3.5
   H2O + dCMP(2-) ⇌ 2'-deoxycytidine + phosphate  (intracellular)
   Genes: STMMW_05641 or STMMW_23541 or STMMW_28901 or STMMW_45021

54. dCDP nucleotidohydrolase (MNXR55753_i), EC 3.6.1.12, 3.6.1.15, 3.6.1.19, 3.6.1.6, 3.6.1.9
   H2O + dCDP ⇌ H(+) + dCMP(2-) + phosphate  (intracellular)
   Genes: STMMW_09911

55. dATP:uridine 5'-phosphotransferase (MNXR59266_i), EC 2.7.1.48
   H(+) + dADP + UMP(2-) ⇌ dATP + uridine  (intracellular)
   Genes: STMMW_21541

56. dGTP:uridine 5'-phosphotransferase (MNXR59295_i), EC 2.7.1.48
   2 H(+) + dGDP + UMP(2-) ⇌ uridine + dGTP(3-)  (intracellular)
   Genes: STMMW_21541

57. dTTP:uridine 5'-phosphotransferase (MNXR59320_i), EC 2.7.1.48
   2 H(+) + dTDP + UMP(2-) ⇌ uridine + dTTP(3-)  (intracellular)
   Genes: STMMW_21541

58. deoxythymidine triphosphate:DNA deoxynucleotidyltransferase (DNA-directed) (MNXR14585_i), EC 2.7.7.7
   diphosphate(3-) + DNA ⇌ dTTP(3-) + DNA  (intracellular)
   Genes: STMMW_02371 or STMMW_02631 or STMMW_05541 or STMMW_07111 or STMMW_12101 or STMMW_18571 or STMMW_38221 or STMMW_39641 or STMMW_44221 or STMMW_45001

59. ATP:dTDP phosphotransferase (MNXR55761_i), EC 2.7.4.6
   H(+) + dTDP + ATP ⇌ dTTP(3-) + ADP  (intracellular)
   Genes: STMMW_25431

60. Uridine 5'-monophosphate phosphohydrolase (MNXR3875_i), EC 3.1.3.1, 3.1.3.2, 3.1.3.25, 3.1.3.31, 3.1.3.5, 3.1.4.16
   H2O + UMP(2-) ⇌ uridine + phosphate  (intracellular)
   Genes: STMMW_05641 or STMMW_23541 or STMMW_28901 or STMMW_45021

61. Uridine:phosphate alpha-D-ribosyltransferase (MNXR4548_i), EC 2.4.2.2, 2.4.2.3
   uridine + phosphate ⇌ uracil + alpha-D-ribose 1-phosphate(2-)  (intracellular)
   Genes: STMMW_39391 or MetaCyc_GH9O_4914_MONOMER

62. 5,6-Dihydrouracil:NAD+ oxidoreductase (MNXR5810_i), EC 1.3.1.1
   H(+) + NADH(2-) + uracil ⇌ 5,6-dihydrouracil + NAD(+)  (intracellular)
   Genes: MetaCyc_GH9O_827_MONOMER

63. Uridine triphosphate pyrophosphohydrolase (MNXR3903_i), EC 3.1.3.31, 3.1.4.1, 3.6.1.19, 3.6.1.23, 3.6.1.8, 3.6.1.9
   H(+) + diphosphate(3-) + UMP(2-) ⇌ UTP (3-) + H2O  (intracellular)
   Genes: STMMW_29171 or STMMW_30641

64. ATP:UDP phosphotransferase (MNXR55759_i), EC 2.7.4.6
   H(+) + UDP + ATP ⇌ UTP (3-) + ADP  (intracellular)
   Genes: STMMW_25431

65. UTP phosphohydrolase (MNXR55756_i), EC 3.1.3.31, 3.1.3.8, 3.6.1.15, 3.6.1.28, 3.6.1.3, 3.6.1.39, 3.6.1.5, 3.6.1.6, 3.6.1.9, 3.6.3.44, 3.6.4.1, 3.6.4.12, 3.6.4.13, 3.6.4.2, 3.6.4.8, 3.6.4.9
   H(+) + H(+) + UDP + phosphate ⇌ UTP (3-) + H2O  (intracellular)

66. CTP diphosphohydrolase (diphosphate-forming) (MNXR3899_i), EC 3.6.1.-, 3.6.1.19, 3.6.1.8
   H2O + CTP(3-) ⇌ H(+) + diphosphate(3-) + CMP  (intracellular)
   Genes: STMMW_29171 or MetaCyc_GH9O_2040_MONOMER

67. (S)-dihydroorotate:fumarate oxidoreductase (MNXR9364_i), EC 1.3.98.1
   orotate + succinate(2-) ⇌ (S)-dihydroorotate + fumarate(2-)  (intracellular)
   Genes: STMMW_10711 or MetaCyc_GH9O_2498_MONOMER

68. (S)-dihydroorotate:quinone oxidoreductase (MNXR59294_i), EC 1.3.5.2
   orotate + a quinol ⇌ a quinone + (S)-dihydroorotate  (intracellular)
   Genes: STMMW_10711

69. 5,10-Methylenetetrahydrofolate:dUMP C-methyltransferase (MNXR5095_i), EC 2.1.1.45
   (6R)-5,10-methylenetetrahydrofolate + dUMP ⇌ dTMP + dihydrofolate(2-)  (intracellular)
   Genes: STMMW_29621 or MetaCyc_GH9O_3723_MONOMER

70. ATP:dTMP phosphotransferase (MNXR55303_i), EC 2.7.4.12, 2.7.4.9
   dTDP + ADP ⇌ dTMP + ATP  (intracellular)
   Genes: STMMW_12091 or MetaCyc_GH9O_2320_MONOMER

71. Thymidylate 5'-phosphohydrolase (MNXR3878_i), EC 3.1.3.35, 3.1.3.5
   H2O + dTMP ⇌ thymidine + phosphate  (intracellular)
   Genes: STMMW_05641 or STMMW_23541 or STMMW_28901 or STMMW_45021

72. ATP:thymidine 5'-phosphotransferase (MNXR5091_i), EC 2.7.1.21
   H(+) + dTMP + ADP ⇌ ATP + thymidine  (intracellular)
   Genes: STMMW_17451

73. UDP-glucose glucophosphohydrolase (MNXR39729_i), EC 3.6.1.45, 3.6.1.8, 3.6.1.9
   H2O + UDP-D-glucose(2-) ⇌ 2 H(+) + UMP(2-) + alpha-D-glucose 1-phosphate(2-)  (intracellular)
   Genes: STMMW_29171

74. UDP phosphohydrolase (MNXR55754_i), EC 3.1.3.31, 3.6.1.15, 3.6.1.22, 3.6.1.42, 3.6.1.5, 3.6.1.6, 3.6.1.9, 3.6.4.9
   UDP + H2O ⇌ H(+) + UMP(2-) + phosphate  (intracellular)

75. 2',3'-Cyclic UMP 3'-nucleotidohydrolase (MNXR34_i), EC 3.1.4.16
   H2O + 2',3'-cyclic UMP ⇌ H(+) + 3'-UMP  (intracellular)
   Genes: STMMW_43471

76. 2',3'-Cyclic CMP 3'-nucleotidohydrolase (MNXR35_i), EC 3.1.4.16
   H2O + 2',3'-cyclic CMP ⇌ H(+) + 3'-CMP  (intracellular)
   Genes: STMMW_43471

77. ATP:CDP phosphotransferase (MNXR55760_i), EC 2.7.4.3, 2.7.4.6
   H(+) + CDP + ATP ⇌ CTP(3-) + ADP  (intracellular)
   Genes: STMMW_25431

78. CTP phosphohydrolase (MNXR55788_i), EC 3.1.3.2, 3.1.3.8, 3.1.4.16, 3.1.4.37, 3.6.1.15, 3.6.1.28, 3.6.1.3, 3.6.1.5, 3.6.1.6, 3.6.1.9, 3.6.3.44, 3.6.4.1, 3.6.4.12, 3.6.4.13, 3.6.4.2, 3.6.4.8, 3.6.4.9
   H2O + CTP(3-) ⇌ H(+) + CDP + phosphate  (intracellular)

79. ATP:CMP phosphotransferase (MNXR55182_i), EC 2.7.4.14, 2.7.4.25, 2.7.4.3
   CDP + ADP ⇌ ATP + CMP  (intracellular)
   Genes: STMMW_09911 or MetaCyc_GH9O_2533_MONOMER

80. CDP phosphohydrolase (MNXR59079_i), EC 3.1.3.2, 3.1.3.31, 3.1.4.16, 3.1.4.37, 3.6.1.15, 3.6.1.5, 3.6.1.6, 3.6.1.9, 3.6.4.9
   H2O + CDP ⇌ H(+) + CMP + phosphate  (intracellular)